# Carbon fixation pathways in prokaryotes - Serratia marcescens subsp. marcescens Db11
KEGG pathway smac00720
Organism: Serratia marcescens subsp. marcescens Db11 (Prokaryotes > Bacteria > Enterobacteria > Serratia)
Derived from the reference map by orthology, which does not show that the pathway is active here.
Class: Metabolism > Energy metabolism

[Phosphate acetyltransferase-acetate kinase pathway, acetyl-CoA => acetate (module M00579, complete in this genome)]
Step 1: Acetyl-CoA <=> Acetyl phosphate. Acetyl-CoA + Orthophosphate <=> CoA + Acetyl phosphate (R00230, EC 2.3.1.8). Catalysed by phosphate acetyltransferase: pta (SMDB11_2709).
Step 2: Acetyl phosphate <=> Acetate. ATP + Acetate <=> ADP + Acetyl phosphate (R00315, EC 2.7.2.1). Catalysed by acetate kinase: ackA (SMDB11_2708).

[Reductive citrate cycle (Arnon-Buchanan cycle) (module M00173, partly present)]
Step 1: Acetyl-CoA => Pyruvate. 2 Reduced ferredoxin + Acetyl-CoA + CO2 + 2 H+ <=> 2 Oxidized ferredoxin + Pyruvate + CoA (R01196, EC 1.2.7.1). Catalysed by pyruvate-ferredoxin/flavodoxin oxidoreductase: SMDB11_1856. Alternatively: Pyruvate + CoA + Oxidized flavodoxin <=> Acetyl-CoA + CO2 + Reduced flavodoxin (R10866, EC 1.2.8.1). Catalysed by pyruvate-ferredoxin/flavodoxin oxidoreductase: SMDB11_1856.
Step 2: Pyruvate => Phosphoenolpyruvate. ATP + Pyruvate + H2O <=> AMP + Phosphoenolpyruvate + Orthophosphate (R00199, EC 2.7.9.2). Catalysed by pyruvate, water dikinase: ppsA (SMDB11_1448).
Step 3: Phosphoenolpyruvate => Oxaloacetate. Orthophosphate + Oxaloacetate <=> H2O + Phosphoenolpyruvate + CO2 (R00345, EC 4.1.1.31). Catalysed by phosphoenolpyruvate carboxylase: ppc (SMDB11_4007).
Step 4: Oxaloacetate => (S)-Malate. (S)-Malate + NAD+ <=> Oxaloacetate + NADH + H+ (R00342, EC 1.1.1.37). Catalysed by malate dehydrogenase: mdh (SMDB11_4522).
Step 5: (S)-Malate <=> Fumarate. (S)-Malate <=> Fumarate + H2O (R01082, EC 4.2.1.2). Catalysed by fumarate hydratase, class I: fumA (SMDB11_3428); fumarate hydratase, class II: fumC (SMDB11_1536).
Step 6: Fumarate <=> Succinate. Quinone + Succinate <=> Hydroquinone + Fumarate (R02164, EC 1.3.5.1). Catalysed by succinate dehydrogenase flavoprotein subunit: sdhA (SMDB11_0508); succinate dehydrogenase iron-sulfur subunit: sdhB (SMDB11_0509); succinate dehydrogenase cytochrome b subunit: sdhC (SMDB11_0506); succinate dehydrogenase membrane anchor subunit: sdhD (SMDB11_0507); succinate dehydrogenase flavoprotein subunit: frdA (SMDB11_4467); succinate dehydrogenase iron-sulfur subunit: frdB (SMDB11_4466); succinate dehydrogenase subunit C: frdC (SMDB11_4465); succinate dehydrogenase subunit D: frdD (SMDB11_4464).
Step 7: Succinate => Succinyl-CoA. ATP + Succinate + CoA <=> ADP + Orthophosphate + Succinyl-CoA (R00405, EC 6.2.1.5). Catalysed by succinyl-CoA synthetase alpha subunit: sucD (SMDB11_0513); succinyl-CoA synthetase beta subunit: sucC (SMDB11_0512).
Step 8: Succinyl-CoA => 2-Oxoglutarate. Reaction R01197. No gene is listed for this step.
Step 9: 2-Oxoglutarate => Isocitrate. Isocitrate + NADP+ <=> 2-Oxoglutarate + CO2 + NADPH + H+ (R00267, EC 1.1.1.42). Catalysed by isocitrate dehydrogenase: icdA (SMDB11_1310).
Step 10: Isocitrate => cis-Aconitate. Isocitrate <=> cis-Aconitate + H2O (R01900, EC 4.2.1.3). Catalysed by aconitate hydratase: acnA (SMDB11_1919); aconitate hydratase 2 / 2-methylisocitrate dehydratase: acnB (SMDB11_3416).
Step 11: cis-Aconitate => Citrate. Citrate <=> cis-Aconitate + H2O (R01325, EC 4.2.1.3). Catalysed by aconitate hydratase: acnA; aconitate hydratase 2 / 2-methylisocitrate dehydratase: acnB.
Step 12: Citrate => (3S)-Citryl-CoA. Reaction R01322. No gene is listed for this step.
Step 13: (3S)-Citryl-CoA => Oxaloacetate + Acetyl-CoA. Reaction R00354. No gene is listed for this step.

[Further reactions]
* Acetyl-CoA => Malonyl-CoA. ATP + Acetyl-CoA + HCO3- <=> ADP + Orthophosphate + Malonyl-CoA (R00742, EC 6.4.1.2). Catalysed by acetyl-CoA carboxylase, biotin carboxylase subunit: accC (SMDB11_3669); acetyl-CoA carboxylase carboxyl transferase subunit alpha: accA (SMDB11_3162); acetyl-CoA carboxylase carboxyl transferase subunit beta: accD (SMDB11_2732); acetyl-CoA carboxylase biotin carboxyl carrier protein: accB (SMDB11_3668).
* Acetoacetyl-CoA => Acetyl-CoA. 2 Acetyl-CoA <=> CoA + Acetoacetyl-CoA (R00238, EC 2.3.1.9). Catalysed by acetyl-CoA C-acetyltransferase: SMDB11_4664.
* 10-Formyltetrahydrofolate => 5,10-Methenyltetrahydrofolate. 5,10-Methenyltetrahydrofolate + H2O <=> 10-Formyltetrahydrofolate + H+ (R01655, EC 3.5.4.9). Catalysed by methylenetetrahydrofolate dehydrogenase (NADP+) / methenyltetrahydrofolate cyclohydrolase: folD (SMDB11_0413).
* 5,10-Methenyltetrahydrofolate => 5,10-Methylenetetrahydrofolate. 5,10-Methylenetetrahydrofolate + NADP+ <=> 5,10-Methenyltetrahydrofolate + NADPH (R01220, EC 1.5.1.5). Catalysed by methylenetetrahydrofolate dehydrogenase (NADP+) / methenyltetrahydrofolate cyclohydrolase: folD.
* 5,10-Methylenetetrahydrofolate => 5-Methyltetrahydrofolate. 5-Methyltetrahydrofolate + NAD+ <=> 5,10-Methylenetetrahydrofolate + NADH + H+ (R07168, EC 1.5.1.54). Catalysed by methylenetetrahydrofolate reductase (NADH): metF (SMDB11_4008).
* Acetate => Acetyl-CoA. ATP + Acetate + CoA <=> AMP + Diphosphate + Acetyl-CoA (R00235, EC 6.2.1.1). Catalysed by acetyl-CoA synthetase: acs (SMDB11_4400).

[Modules complete in this genome]
* Phosphate acetyltransferase-acetate kinase pathway, acetyl-CoA => acetate (M00579)
